Lactobacillus brevis strain HF01 (Tjmoutinho/Lactobacillus): Glycolysis / Gluconeogenesis
Organism: Levilactobacillus brevis
22 reactions and 32 genes.
The model file names no subsystems; reactions are grouped by the subsystem or pathway that their identifiers have in BiGG, VMH, KEGG or MetaCyc, so a group may be only a fragment of its pathway.

1. ITP:oxaloacetate carboxy-lyase (adding ITP; phosphoenolpyruvate-forming), EC 4.1.1.32
   Oxaloacetate + ITP ⇌ CO2 + Phosphoenolpyruvate + IDP  (cytosol)
   Genes: 1580_._131_._peg_._2518

2. ATP:pyruvate 2-O-phosphotransferase, EC 2.7.1.40
   ATP + Pyruvate ⇌ ADP + Phosphoenolpyruvate + H+  (cytosol)
   Genes: 1580_._131_._peg_._1465

3. 2-phospho-D-glycerate hydro-lyase (phosphoenolpyruvate-forming), EC 4.2.1.11
   2-Phospho-D-glycerate ⇌ H2O + Phosphoenolpyruvate  (cytosol)
   Genes: 1580_._131_._peg_._306 or 1580_._131_._peg_._792

4. Salicin 6-phosphate glucohydrolase, EC 3.2.1.86
   H2O + Salicin-6P → beta-D-Glucose 6-phosphate + Saligenin  (cytosol)
   Genes: 1580_._131_._peg_._66 or 1580_._131_._peg_._66

5. beta-D-Glucose 6-phosphate ketol-isomerase, EC 5.3.1.9
   beta-D-Glucose 6-phosphate ⇌ D-fructose-6-phosphate  (cytosol)
   Genes: 1580_._131_._peg_._1128

6. ATP:beta-D-glucose 6-phosphotransferase, EC 2.7.1.1, 2.7.1.2
   ATP + beta-D-Glucose ⇌ ADP + H+ + beta-D-Glucose 6-phosphate  (cytosol)
   Genes: 1580_._131_._peg_._2784

7. alpha-D-Glucose 6-phosphate ketol-isomerase, EC 5.1.3.15, 5.3.1.9
   D-glucose-6-phosphate ⇌ beta-D-Glucose 6-phosphate  (cytosol)
   Genes: 1580_._131_._peg_._1128

8. D-Glyceraldehyde-3-phosphate:NAD+ oxidoreductase(phosphorylating), EC 1.2.1.12, 1.2.1.59
   NAD + Phosphate + Glyceraldehyde3-phosphate ⇌ NADH + H+ + 1,3-Bisphospho-D-glycerate  (cytosol)
   Genes: 1580_._131_._peg_._2481

9. ATP:3-phospho-D-glycerate 1-phosphotransferase, EC 2.7.2.3
   ATP + 3-Phosphoglycerate ⇌ ADP + 1,3-Bisphospho-D-glycerate  (cytosol)
   Genes: 1580_._131_._peg_._304

10. GTP:oxaloacetate carboxy-lyase (adding GTP;phosphoenolpyruvate-forming), EC 4.1.1.32
   Oxaloacetate + GTP → CO2 + GDP + Phosphoenolpyruvate  (cytosol)
   Genes: 1580_._131_._peg_._2518

11. (S)-Lactate:NAD+ oxidoreductase, EC 1.1.1.27
   NAD + L-Lactate ⇌ NADH + Pyruvate + H+  (cytosol)
   Genes: (1580_._131_._peg_._1949 or 1580_._131_._peg_._2675) or (1580_._131_._peg_._1949 or 1580_._131_._peg_._2675)

12. pyruvate:thiamin diphosphate acetaldehydetransferase (decarboxylating), EC 1.2.4.1, 2.2.1.6, 4.1.1.1
   Pyruvate + TPP + H+ → CO2 + 2-Hydroxyethyl-ThPP  (cytosol)
   Genes: 1580_._131_._peg_._37 or (1580_._131_._peg_._682 and 1580_._131_._peg_._683)

13. 2-(alpha-Hydroxyethyl)thiamine diphosphate:lipoamide, EC 1.2.4.1
   Lipoamide + 2-Hydroxyethyl-ThPP ⇌ TPP + S-Acetyldihydrolipoamide  (cytosol)
   Genes: 1580_._131_._peg_._682 and 1580_._131_._peg_._683

14. acetyl-CoA:enzyme N6-(dihydrolipoyl)lysine S-acetyltransferase, EC 2.3.1.12
   Acetyl-CoA + Dihydrolipoamide ⇌ CoA + S-Acetyldihydrolipoamide  (cytosol)
   Genes: 1580_._131_._peg_._684

15. D-glyceraldehyde-3-phosphate aldose-ketose-isomerase, EC 5.3.1.1
   Glyceraldehyde3-phosphate ⇌ Glycerone-phosphate  (cytosol)
   Genes: 1580_._131_._peg_._305

16. D-Glucose-1-phosphate:D-glucose-1-phosphate 6-phosphotransferase, EC 2.7.1.41
   2 H+ + 2 Glucose-1-phosphate ⇌ D-Glucose + alpha-D-glucose-1,6-biphosphate  (cytosol)
   Genes: 1580_._131_._peg_._2373 or 1580_._131_._peg_._2698 or 1580_._131_._peg_._842 or 1580_._131_._peg_._855

17. D-glucose 1-epimerase, EC 5.1.3.3
   D-Glucose ⇌ beta-D-Glucose  (cytosol)
   Genes: 1580_._131_._peg_._1150 or 1580_._131_._peg_._2411

18. Arbutin 6-phosphate glucohydrolase, EC 3.2.1.86
   H2O + Arbutin-6P → Quinol + beta-D-Glucose 6-phosphate  (cytosol)
   Genes: 1580_._131_._peg_._66 or 1580_._131_._peg_._66

19. 2-Phospho-D-glycerate 2,3-phosphomutase, EC 5.4.2.1, 5.4.2.11, 5.4.2.12
   2-Phospho-D-glycerate ⇌ 3-Phosphoglycerate  (cytosol)
   Genes: 1580_._131_._peg_._23 or 1580_._131_._peg_._2530

20. Ethanol:NAD+ oxidoreductase, EC 1.1.1.1, 1.1.1.71
   NAD + Ethanol ⇌ NADH + H+ + Acetaldehyde  (cytosol)
   Genes: (1580_._131_._peg_._2205 or 1580_._131_._peg_._2404 or 1580_._131_._peg_._2869 or 1580_._131_._peg_._569) or (1580_._131_._peg_._2205 or 1580_._131_._peg_._2404 or 1580_._131_._peg_._2869 or 1580_._131_._peg_._569)

21. Acetaldehyde:NAD+ oxidoreductase, EC 1.2.1.3, 1.2.1.5
   H2O + NAD + Acetaldehyde → NADH + Acetate + 2 H+  (cytosol)
   Genes: 1580_._131_._peg_._2748

22. alpha-D-Glucose 1-phosphate 1,6-phosphomutase, EC 5.4.2.2, 5.4.2.5
   Glucose-1-phosphate ⇌ D-glucose-6-phosphate  (cytosol)
   Genes: 1580_._131_._peg_._1149 or (1580_._131_._peg_._1170 or 1580_._131_._peg_._2816)